One subsystem of Gut microbiome atlas model msp_0763, a genome-scale metabolic model of Oscillibacter sp. ER4 / Firmicutes bacterium CAG:129 59 24 (metagenomic species pangenome msp_0763): 15 reactions.
The model file names no subsystems; reactions are grouped by the subsystem or pathway that their identifiers have in BiGG, VMH, KEGG or MetaCyc, so a group may be only a fragment of its pathway.

reaction | equation | compartment | EC | gene rule | PMID
Acetyl-CoA:carbon-dioxide ligase (ADP-forming) | ATP + Acetyl-CoA + H2CO3 <=> ADP + Phosphate + H+ + Malonyl-CoA | cytosol | 6.4.1.2 | - | -
Palmitate:CoA ligase (AMP-forming) | ATP + CoA + H+ + Palmitate => PPi + AMP + Palmitoyl-CoA | cytosol | 6.2.1.3 | - | -
(3R)-3-Hydroxypalmitoyl-[acyl-carrier-protein]:NADP+ oxidoreductase | NADPH + H+ + 3-oxohexadecanoyl-acp => NADP + R-3-hydroxypalmitoyl-acyl-carrierprotein- | cytosol | 1.1.1.100, 2.3.1.85, 2.3.1.86 | - | -
(3R)-3-Hydroxyhexanoyl-[acyl-carrier-protein]:NADP+ oxidoreductase | NADPH + H+ + 3-Oxohexanoyl-[acp] => NADP + D-3-Hydroxyhexanoyl-[acp] | cytosol | 1.1.1.100, 2.3.1.85, 2.3.1.86 | - | -
(3R)-3-Hydroxydecanoyl-[acyl-carrier-protein]:NADP+ oxidoreductase | NADPH + H+ + 3-oxodecanoyl-acp => NADP + (R)-3-Hydroxydecanoyl-[acyl-carrier protein] | cytosol | 1.1.1.100, 2.3.1.85, 2.3.1.86 | - | -
(3R)-3-Hydroxybutanoyl-[acyl-carrier protein]:NADP+ oxidoreductase | NADP + (R)-3-Hydroxybutanoyl-[acyl-carrier protein] <=> NADPH + H+ + Acetoacetyl-ACP | cytosol | 1.1.1.100, 2.3.1.85, 2.3.1.86 | - | -
(3R)-3-Hydroxydodecanoyl-[acyl-carrier-protein]:NADP+ oxidoreductase | NADPH + H+ + 3-oxododecanoyl-acp => NADP + D-3-Hydroxydodecanoyl-[acp] | cytosol | 1.1.1.100, 2.3.1.85, 2.3.1.86 | - | -
(3R)-3-Hydroxyoctanoyl-[acyl-carrier-protein]:NADP+ oxidoreductase | NADPH + H+ + 3-oxooctanoyl-acp => NADP + (R)-3-Hydroxyoctanoyl-[acyl-carrier protein] | cytosol | 1.1.1.100, 2.3.1.85, 2.3.1.86 | - | -
(3R)-3-Hydroxytetradecanoyl-[acyl-carrier-protein]:NADP+ | NADPH + H+ + 3-oxotetradecanoyl-acp => NADP + HMA | cytosol | 1.1.1.100, 2.3.1.85, 2.3.1.86 | - | -
Oleoyl-[acyl-carrier-protein] hydrolase | H2O + Octadecenoyl-ACP => H+ + Oleate + ACP | cytosol | 3.1.2.14 | - | -
Dodecanoyl-[acyl-carrier-protein] hydrolase | H2O + Dodecanoyl-ACP => H+ + ddca + ACP | cytosol | 3.1.2.21, 3.1.2.14 | - | -
3oxoacyl-acp reductase (c18:0) | NADPH + H+ + 3-Oxostearoyl-[acp] => NADP + 3-Hydroxystearoyl-[acp] | cytosol | 1.1.1.100 | - | -
fatty-acyl-ACP hydrolase | H2O + Decanoyl-ACP => H+ + Decanoate + ACP | cytosol | 3.1.2.14, 3.1.2.- | - | -
fatty-acyl-ACP hydrolase | H2O + Octanoyl-ACP => H+ + octanoate + ACP | cytosol | 3.1.2.14, 3.1.2.- | - | -
fatty-acyl-ACP hydrolase | H2O + Octadecanoyl-ACP => H+ + ocdca + ACP | cytosol | 3.1.2.14 | - | -

Subsystem: Fatty acid biosynthesis